One subsystem of AGORA2 Staphylococcus aureus M1061, a genome-scale metabolic model of Staphylococcus aureus M1061, version 2.01: 21 reactions and 21 genes.

- Citrate <-> cis-Aconitate + H2O in the cytosol. aconitase (half-reaction A, Citrate hydro-lyase) (EC 4.2.1.3), encoded by WUW_RS13820 and unknown gene. MetaNetX MNXR443.
- cis-Aconitate + H2O <-> Isocitrate in the cytosol. aconitase (half-reaction B, Isocitrate hydro-lyase) (EC 4.2.1.3), encoded by WUW_RS13820 and unknown gene. MetaNetX MNXR30609.
- Isocitrate + NAD+ -> 2-Oxoglutarate + CO2 + NADH in the cytosol. isocitrate dehydrogenase NAD irreversible, no gene assigned.
- CO2 + Reduced ferredoxin + Succinyl-CoA <-> 2-Oxoglutarate + CoA + Oxidized ferredoxin + H+ in the cytosol. 2-oxoglutarate synthase (rev) (EC 1.2.7.3), encoded by WUW_RS13515 or WUW_RS13520. MetaNetX MNXR84838.
- 2-Oxoglutarate + H+ + Thiamine diphosphate -> 3-Carboxy-1-hydroxypropyl-ThPP + CO2 in the cytosol. 2-oxoglutarate dehydrogenase (EC 1.2.4.2), encoded by 1169261.3.1983_12.peg or 1169261.3.1984_11.peg. MetaNetX MNXR70375.
- 3-Carboxy-1-hydroxypropyl-ThPP + lipoamide <-> S-Succinyldihydrolipoamide + Thiamine diphosphate in the cytosol. 3-Carboxy-1-hydroxypropyl-ThPP:lipoamide (EC 1.2.4.2), encoded by 1169261.3.1983_12.peg or 1169261.3.1984_11.peg. MetaNetX MNXR79613.
- Isocitrate + NADP+ -> 2-Oxoglutarate + CO2 + NADPH in the cytosol. Isocitrate Dehydrogenase (NADP) (EC 1.1.1.42), encoded by 1169261.3.2257_7.peg.
- Citrate + CoA + H+ <-> Acetyl-CoA + H2O + Oxaloacetate in the cytosol. Oxaloacetate synthase, reversible (EC 2.3.3.1, 2.3.3.3, 4.1.3.7), encoded by 1169261.3.2258.peg. MetaNetX MNXR1298.
- L-malate + NAD+ <-> H+ + NADH + Oxaloacetate in the cytosol. Malate Dehydrogenase (EC 1.1.1.299, 1.1.1.37), encoded by 1169261.3.770_38.peg. Rhea 21435; KEGG R00342; MetaNetX MNXR101439.
- ATP + Oxaloacetate -> ADP + CO2 + Phosphoenolpyruvate in the cytosol. phosphoenolpyruvate carboxykinase (EC 4.1.1.49), encoded by 1169261.3.2348_20.peg.
- FADH2 + Ubiquinone-8 <-> FAD + Ubiquinol-8 in the cytosol. succinate dehyrdogenase (EC 1.3.99.1), encoded by (WUW_RS12670 and WUW_RS12665) or WUW_RS12660. MetaNetX MNXR84240.
- Fumarate + Ubiquinol-8 -> Ubiquinone-8 + Succinate in the cytosol. fumarate reductase (EC 1.3.99.1), no gene assigned.
- FAD + Succinate <-> FADH2 + Fumarate in the cytosol. succinate dehydrogenase (EC 1.3.5.2), encoded by WUW_RS12665 and WUW_RS12670 and WUW_RS12660. MetaNetX MNXR82874.
- Fumarate + H2O <-> L-malate in the cytosol. Fumarase (EC 4.2.1.2), encoded by 1169261.3.2408_36.peg. Rhea 12463; KEGG R01082; MetaNetX MNXR99705.
- FAD + L-malate -> FADH2 + Oxaloacetate in the cytosol. (S)-Malate:FAD oxidoreductase, irreversible, encoded by WUW_RS06250 or WUW_RS05070.
- L-malate + Ubiquinone-8 -> Oxaloacetate + Ubiquinol-8 in the cytosol. Malate dehydrogenase (ubiquinone 8 as acceptor) (EC 1.1.5.4), encoded by 1169261.3.202_40.peg. MetaNetX MNXR69427.
- L-malate + Menaquinone 8 -> Menaquinol 8 + Oxaloacetate in the cytosol. Malate dehydrogenase (menaquinone 8 as acceptor) (EC 1.1.5.4), encoded by 1169261.3.202_40.peg. MetaNetX MNXR26688.
- Ubiquinone-8 + Succinate -> Fumarate + Ubiquinol-8 in the cytosol. succinate dehydrogenase (irreversible) (EC 1.3.5.2), encoded by 1169261.3.1684_32.peg or 1169261.3.1685_27.peg or 1169261.3.1686_28.peg. MetaNetX MNXR69008.
- Menaquinone 8 + Succinate -> Fumarate + Menaquinol 8 in the cytosol. succinate dehydrogenase (irreversible) (menaquinone8), encoded by 1169261.3.1684_32.peg or 1169261.3.1685_27.peg or 1169261.3.1686_28.peg.
- ATP + CoA + Succinate <-> ADP + phosphate + Succinyl-CoA in the cytosol. succinyl-CoA synthetase (ADP-forming) (EC 6.2.1.5), encoded by 1169261.3.1814_21.peg or 1169261.3.1815_20.peg. MetaNetX MNXR4958.
- dihydrolipoamide + Succinyl-CoA -> S-Succinyldihydrolipoamide + CoA in the cytosol. succinyl-CoA:enzyme N6-(dihydrolipoyl)lysine S-succinyltransferase, irreversible, encoded by 1169261.3.1983_12.peg or 1169261.3.1984_11.peg.

Subsystem: Citric acid cycle